Phosphatidylcholine Biosynthesis PC(18:1(9Z)/22:4(7Z,10Z,13Z,16Z)) (SMP0014442, PW015313)

Organism: Homo sapiens
Category: Metabolite Pathway / Metabolic

Reactions:
1. Ethanolamine + Adenosine triphosphate => Adenosine diphosphate + Hydrogen Ion + O-Phosphoethanolamine; catalysed by Choline kinase alpha (CHKA); EC 2.7.1.82
2. Cytidine triphosphate + O-Phosphoethanolamine => CDP-Ethanolamine + Pyrophosphate; catalysed by Ethanolamine-phosphate cytidylyltransferase (PCYT2); EC 2.7.7.14
3. CDP-Ethanolamine + DG(18:1(9Z)/22:4(7Z,10Z,13Z,16Z)/0:0) => Cytidine monophosphate + PE(18:1(9Z)/22:4(7Z,10Z,13Z,16Z)); catalysed by Choline/ethanolaminephosphotransferase 1 (CEPT1)
4. PE(18:1(9Z)/22:4(7Z,10Z,13Z,16Z)) + S-Adenosylmethionine => S-Adenosylhomocysteine + PE-NMe(18:1(9Z)/22:4(7Z,10Z,13Z,16Z)); catalysed by Phosphatidylethanolamine N-methyltransferase (PEMT)
5. PE-NMe(18:1(9Z)/22:4(7Z,10Z,13Z,16Z)) + S-Adenosylmethionine => PE-NMe2(18:1(9Z)/22:4(7Z,10Z,13Z,16Z)) + S-Adenosylhomocysteine; catalysed by Phosphatidylethanolamine N-methyltransferase (PEMT); EC 2.1.1.71
6. PE-NMe2(18:1(9Z)/22:4(7Z,10Z,13Z,16Z)) + S-Adenosylmethionine => PC(18:1(9Z)/22:4(7Z,10Z,13Z,16Z)) + S-Adenosylhomocysteine; catalysed by Phosphatidylethanolamine N-methyltransferase (PEMT); EC 2.1.1.71
7. Choline + Adenosine triphosphate => Adenosine diphosphate + Phosphorylcholine; catalysed by Choline kinase alpha (CHKA)
8. Cytidine triphosphate + Phosphorylcholine => CDP-Choline + Pyrophosphate; catalysed by Choline-phosphate cytidylyltransferase A (PCYT1A); EC 2.7.7.15
9. DG(18:1(9Z)/22:4(7Z,10Z,13Z,16Z)/0:0) + CDP-Choline => Cytidine monophosphate + PC(18:1(9Z)/22:4(7Z,10Z,13Z,16Z)) + Hydrogen Ion; catalysed by Choline/ethanolaminephosphotransferase 1 (CEPT1)
10. PS(18:1(9Z)/22:4(7Z,10Z,13Z,16Z)) => PE(18:1(9Z)/22:4(7Z,10Z,13Z,16Z)) + Carbon dioxide; catalysed by Phosphatidylserine decarboxylase proenzyme (PISD)

Proteins:
Phosphatidylethanolamine N-methyltransferase (PEMT, Q9UBM1); Phosphatidylserine decarboxylase proenzyme (PISD, Q9UG56); Ethanolamine-phosphate cytidylyltransferase (PCYT2, Q99447); Choline/ethanolaminephosphotransferase 1 (CEPT1, Q9Y6K0); Choline kinase alpha (CHKA, P35790); Choline-phosphate cytidylyltransferase A (PCYT1A, P49585)

Metabolites:
Adenosine diphosphate; Adenosine triphosphate; CDP-Choline; CDP-Ethanolamine; Carbon dioxide; Choline; Cytidine monophosphate; Cytidine triphosphate; DG(18:1(9Z)/22:4(7Z,10Z,13Z,16Z)/0:0); Ethanolamine; Hydrogen Ion; O-Phosphoethanolamine; PC(18:1(9Z)/22:4(7Z,10Z,13Z,16Z)); PE(18:1(9Z)/22:4(7Z,10Z,13Z,16Z)); PE-NMe(18:1(9Z)/22:4(7Z,10Z,13Z,16Z)); PE-NMe2(18:1(9Z)/22:4(7Z,10Z,13Z,16Z)); PS(18:1(9Z)/22:4(7Z,10Z,13Z,16Z)); Phosphorylcholine; Pyrophosphate; S-Adenosylhomocysteine; S-Adenosylmethionine

Summary:
Phosphatidylcholines (PC) are a class of phospholipids that incorporate a phosphocholine headgroup into a diacylglycerol backbone. They are the most abundant phospholipid in eukaryotic cell membranes and has both structural and signalling roles. In eukaryotes, there exist two phosphatidylcholine biosynthesis pathways: the Kennedy pathway and the methylation pathway. The Kennedy pathway begins with the direct phosphorylation of free choline into phosphocholine followed by conversion into CDP-choline and subsequently phosphatidylcholine. It is the major synthesis route in animals. The methylation pathway involves the 3 successive methylations of phosphatidylethanolamine to form phosphatidylcholine. The first reaction of the Kennedy pathway involves the cytosol-localized enzyme choline/ethanolamine kinase catalyzing the conversion of choline into phosphocholine. Second, choline-phosphate cytidylyltransferase, localized to the endoplasmic reticulum membrane, catalyzes the conversion of phosphocholine to CDP-choline. Last, choline/ethanolaminephosphotransferase catalyzes phosphatidylcholine biosynthesis from CDP-choline. It requires either magnesium or manganese ions as cofactors. A parallel Kennedy pathway forms phosphatidylethanolamine from ethanolamine - the only difference being a different enzyme, ethanolamine-phosphate cytidylyltransferase, catalyzing the second step. Phosphatidylethanolamine is also synthesized from phosphatidylserine in the mitochondrial membrane by phosphatidylserine decarboxylase. Phosphatidylethanolamine funnels into the methylation pathway in which phosphatidylethanolamine N-methyltransferase (PEMT) then catalyzes three sequential N-methylation steps to convert phosphatidylethanolamine to phosphatidylcholine. PEMT uses S-adenosyl-L-methionine as a methyl donor.

References:
PMID 19915674, PMID 22791820, PMID 10893425, PMID 24387990, PMID 24387991, PMID 7918629, PMID 9083101, PMID 14702039